Pathway: Quorum sensing - Pseudomonas solani PSBB082
KEGG pathway psob02024
Organism: Pseudomonas solani PSBB082 (Prokaryotes > Bacteria > other Gammaproteobacteria > Pseudomonas)
Genes are placed on KEGG's reference pathway by orthology. The organism may not use every step.
Only part of this genome's gene assignments is listed here.
Class: Cellular Processes > Cellular community - prokaryotes

Genes:
  ACSC9U_12780: phosphocholine-specific phospholipase C [K01114; EC 3.1.4.3]
  ribA (ACSC9U_29455): GTP cyclohydrolase II [K01497; EC 3.5.4.25]
  trpE (ACSC9U_28830): anthranilate synthase component I [K01657; EC 4.1.3.27]
  fadD1 (ACSC9U_17815): long-chain-fatty-acid---CoA ligase [K01897; EC 6.2.1.3]
  fadD2 (ACSC9U_17820): long-chain-fatty-acid---CoA ligase [K01897; EC 6.2.1.3]
  secE (ACSC9U_29005): preprotein translocase subunit SecE [K03073]
  secG (ACSC9U_29880): preprotein translocase subunit SecG [K03075]
  secY (ACSC9U_29170): preprotein translocase subunit SecY [K03076]
  yajC (ACSC9U_01280): preprotein translocase subunit YajC [K03210]
  crp (ACSC9U_28850): CRP/FNR family transcriptional regulator, cyclic AMP receptor protein [K10914]
